A KEGG organism pathway
Organism: Streptococcus sp. KHUD_010 (Prokaryotes > Bacteria > Bacilli > Streptococcus)
Derived from the reference map by orthology, which does not show that the pathway is active here.
Only part of this genome's gene assignments is listed here.

Reactions:
* UDPMurNAc(oyl-L-Ala-D-gamma-Glu-L-Lys-D-Ala-D-Ala) + di-trans,poly-cis-Undecaprenyl phosphate => MurAc(oyl-L-Ala-D-gamma-Glu-L-Lys-D-Ala-D-Ala)-diphospho-undecaprenol. UDPMurNAc(oyl-L-Ala-D-gamma-Glu-L-Lys-D-Ala-D-Ala) + di-trans,poly-cis-Undecaprenyl phosphate <=> UMP + MurAc(oyl-L-Ala-D-gamma-Glu-L-Lys-D-Ala-D-Ala)-diphospho-undecaprenol (R05629, EC 2.7.8.13). Catalysed by phospho-N-acetylmuramoyl-pentapeptide-transferase: mraY (ABKA15_07685).
* Undecaprenyl-diphospho-N-acetylmuramoyl-(N-acetylglucosamine)-L-alanyl-gamma-D-glutamyl-L-lysyl-D-alanyl-D-alanine => Undecaprenyl-diphospho-N-acetylmuramoyl-(N-acetylglucosamine)-L-alanyl-D-isoglutaminyl-L-lysyl-D-alanyl-D-alanine. ATP + Undecaprenyl-diphospho-N-acetylmuramoyl-(N-acetylglucosamine)-L-alanyl-gamma-D-glutamyl-L-lysyl-D-alanyl-D-alanine + Ammonia <=> ADP + Orthophosphate + Undecaprenyl-diphospho-N-acetylmuramoyl-(N-acetylglucosamine)-L-alanyl-D-isoglutaminyl-L-lysyl-D-alanyl-D-alanine (R05030, EC 6.3.5.13). Catalysed by lipid II isoglutaminyl synthase (glutamine-hydrolysing): gatD (ABKA15_03440).
* UDP-N-acetylmuramoyl-L-alanyl-D-glutamyl-6-carboxy-L-lysyl-D-alanyl-D-alanine + di-trans,poly-cis-Undecaprenyl phosphate => Undecaprenyl-diphospho-N-acetylmuramoyl-L-alanyl-D-glutamyl-meso-2,6-diaminopimeloyl-D-alanyl-D-alanine. UDP-N-acetylmuramoyl-L-alanyl-D-glutamyl-6-carboxy-L-lysyl-D-alanyl-D-alanine + di-trans,poly-cis-Undecaprenyl phosphate <=> UMP + Undecaprenyl-diphospho-N-acetylmuramoyl-L-alanyl-D-glutamyl-meso-2,6-diaminopimeloyl-D-alanyl-D-alanine (R05630, EC 2.7.8.13). Catalysed by phospho-N-acetylmuramoyl-pentapeptide-transferase: mraY.

Other genes on the map:
* ABKA15_06225: FtsW/RodA/SpoVE family cell cycle protein [K05837; EC 2.4.99.28]

Name of this pathway: Peptidoglycan biosynthesis - Streptococcus sp. KHUD_010
KEGG pathway stkh00550
Class: Metabolism > Glycan biosynthesis and metabolism

Peptidoglycan is a macromolecule made of long aminosugar strands cross-linked by short peptides. It forms the cell wall in bacteria surrounding the cytoplasmic membrane. The glycan strands are typically comprised of repeating N-acetylglucosamine (GlcNAc) and N-acetylmuramic acid (MurNAc) disaccharides. Each MurNAc is linked to a peptide of three to five amino acid residues. Disaccharide subunits are first assembled on the cytoplasmic side of the bacterial membrane on a polyisoprenoid anchor (lipid I and II). Polymerization of disaccharide subunits by transglycosylases and cross-linking of glycan strands by transpeptidases occur on the other side of the membrane. Bacterial cell wall biosynthesis inhibitors form a major class of antibiotics.
